KBase model GCF_001586165.1: Alanine, aspartate and glutamate metabolism
Organism: Obesumbacterium proteus
16 reactions and 23 genes.
The model file names no subsystems; reactions are grouped by the subsystem or pathway that their identifiers have in BiGG, VMH, KEGG or MetaCyc, so a group may be only a fragment of its pathway.

reaction | equation | compartment | EC | gene rule | PMID
rxn00503_c0: (S)-1-pyrroline-5-carboxylate:NAD+ oxidoreductase | 2 H2O + NAD + 1-Pyrroline-5-carboxylate <-> NADH + L-Glutamate + H+ | cytosol | 1.5.1.12 | DSM2777_RS14600 | -
rxn00555_c0: L-glutamine:D-fructose-6-phosphate isomerase (deaminating) | L-Glutamine + D-fructose-6-phosphate <-> L-Glutamate + D-Glucosamine phosphate | cytosol | 2.6.1.16 | DSM2777_RS02590 | -
rxn01204_c0: 4-Aminobutanoate:2-oxoglutarate aminotransferase | 2-Oxoglutarate + GABA <-> L-Glutamate + 4-Oxobutanoate | cytosol | 2.6.1.19 | DSM2777_RS12840 and DSM2777_RS06855 | -
rxn00187_c0: L-Glutamate:ammonia ligase (ADP-forming) | ATP + NH3 + L-Glutamate -> ADP + Phosphate + L-Glutamine + H+ | cytosol | 6.3.1.2 | DSM2777_RS03645 | -
rxn00189_c0: L-Glutamine amidohydrolase | H2O + L-Glutamine -> NH3 + L-Glutamate | cytosol | 3.5.1.2, 3.5.1.38, 6.3.5.4 | (DSM2777_RS13840 and DSM2777_RS00240 and DSM2777_RS06315) or DSM2777_RS07975 | -
rxn00184_c0: L-Glutamate:NADP+ oxidoreductase (deaminating) | H2O + NADP + L-Glutamate <-> NADPH + NH3 + 2-Oxoglutarate + H+ | cytosol | 1.4.1.3, 1.4.1.4 | DSM2777_RS04335 | -
rxn00260_c0: L-Aspartate:2-oxoglutarate aminotransferase | 2-Oxoglutarate + L-Aspartate <-> L-Glutamate + Oxaloacetate | cytosol | 2.6.1.1 | DSM2777_RS18775 and DSM2777_RS14870 and DSM2777_RS13660 | -
rxn00194_c0: L-glutamate 1-carboxy-lyase (4-aminobutanoate-forming) | L-Glutamate + H+ -> CO2 + GABA | cytosol | 4.1.1.15 | DSM2777_RS06325 | -
rxn00085_c0: L-Glutamate:NADP+ oxidoreductase (transaminating) | NADP + 2 L-Glutamate <-> NADPH + 2-Oxoglutarate + L-Glutamine + H+ | cytosol | 1.4.1.13 | DSM2777_RS06585 and DSM2777_RS16620 | -
rxn00508_c0: Succinate-semialdehyde:NAD+ oxidoreductase | H2O + NAD + 4-Oxobutanoate -> NADH + Succinate + 2 H+ | cytosol | 1.2.1.16, 1.2.1.24 | DSM2777_RS20300 | -
rxn00262_c0: L-Aspartic acid:oxygen oxidoreductase (deaminating) | H2O + O2 + L-Aspartate -> NH3 + H2O2 + Oxaloacetate | cytosol | 1.4.3.16, 1.4.3.2 | DSM2777_RS20580 | -
rxn00802_c0: 2-(Nomega-L-arginino)succinate arginine-lyase (fumarate-forming) | L-Argininosuccinate <-> L-Arginine + Fumarate | cytosol | 4.3.2.1 | DSM2777_RS03440 | -
rxn00347_c0: L-Aspartate ammonia-lyase | L-Aspartate <-> NH3 + Fumarate | cytosol | 3.5.1.38, 4.3.1.1 | DSM2777_RS23405 | -
rxn00340_c0: L-Aspartate:ammonia ligase (AMP-forming) | ATP + NH3 + L-Aspartate -> PPi + AMP + 2 H+ + L-Asparagine | cytosol | 6.3.1.1, 6.3.5.4 | DSM2777_RS02515 | -
rxn00342_c0: L-Asparagine amidohydrolase | H2O + L-Asparagine -> NH3 + L-Aspartate | cytosol | 3.5.1.1, 3.5.1.38 | DSM2777_RS13520 | -
rxn01434_c0: L-Citrulline:L-aspartate ligase (AMP-forming) | ATP + L-Aspartate + Citrulline <-> PPi + AMP + 2 H+ + L-Argininosuccinate | cytosol | 6.3.4.5 | DSM2777_RS03435 | -